One subsystem of filtered-Reactions.tbl (DriesClose/Validation-PaRMMoSaHN), a genome-scale metabolic model of an organism or community that the file does not name: 3 reactions and 3 genes.

- Acetyl-CoA + carboxybiotin -> Malonyl-CoA + BIOT in the cytosol. Acetyl-CoA carbon-dioxide ligase (EC 2.1.3.15), encoded by BCPNCO_18215.
- ATP + H2CO3 + Holo-[carboxylase] -> Phosphate + H+ + ADP + Carboxybiotin-carboxyl-carrier protein in the cytosol. biotin-carboxyl-carrier-protein:carbon-dioxide ligase (ADP-forming) (EC 6.3.4.14), encoded by BCPNCO_13535 or BCPNCO_18220.
- Acetyl-CoA + Carboxybiotin-carboxyl-carrier protein -> Malonyl-CoA + Holo-[carboxylase] in the cytosol. Acetyl-CoA:carbon-dioxide ligase (ADP-forming) (EC 2.1.3.15), encoded by BCPNCO_18215.

Genes: BCPNCO_18215, BCPNCO_13535, BCPNCO_18220

Subsystem: 3-hydroxypropanoate cycle